Organism: Bos taurus
Category: Metabolic

## Description
A triglyceride (TG, triacylglycerol, TAG, or triacylglyceride) is an ester derived from glycerol and three fatty acids. Triglycerides are the main constituents of body fat in humans and other animals, as well as vegetable fat. They are also present in the blood to enable the bidirectional transference of adipose fat and blood glucose from the liver, and are a major component of human skin oils (Wikipedia). De novo biosynthesis of triglycerides is also known as the phosphatidic acid pathway, and it is mainly associated with the liver and adipose tissue. All membrane-localized enzymes are coloured dark green in the image. First, dihydroxyacetone phosphate (or glycerone phosphate) from glycolysis is used by the cytosolic enzyme glycerol-3-phosphate dehydrogenase [NAD(+)] to synthesize sn-glycerol 3-phosphate. Second, the mitochondrial outer membrane enzyme glycerol-3-phosphate acyltransferase esterifies an acyl-group to the sn-1 position of sn-glycerol 3-phosphate to form 1-acyl-sn-glycerol 3-phosphate (lysophosphatidic acid or LPA). The next three steps are localized to the endoplasmic reticulum membrane. The enzyme 1-acyl-sn-glycerol-3-phosphate acyltransferase converts LPA into phosphatidic acid (1,2-diacyl-sn-glycerol 3-phosphate) by esterifying an acyl-group to the sn-2 position of the glycerol backbone. Next, magnesium-dependent phosphatidate phosphatase catalyzes the conversion of phosphatidic acid into diacylglycerol. Last, the enzyme diacylglycerol O-acyltransferase synthesizes triacylglycerol from diacylglycerol and a fatty acyl-CoA.

## Reactions and transport
1. NADH + Dihydroxyacetone phosphate + Hydrogen Ion => NAD + Glycerol 3-phosphate; catalysed by Glycerol-3-phosphate dehydrogenase [NAD(+)], cytoplasmic (GPD1)
2. Eicosanoyl-CoA + Glycerol 3-phosphate => Coenzyme A + LPA(20:0/0:0); catalysed by Dihydroxyacetone phosphate acyltransferase (GNPAT)
3. Transport: LPA(20:0/0:0) [Mitochondrial Outer Membrane] => LPA(20:0/0:0) [Endoplasmic Reticulum Membrane]
4. LPA(20:0/0:0) + Pentadecanoyl-CoA => Coenzyme A + PA(20:0/15:0); catalysed by 1-acyl-sn-glycerol-3-phosphate acyltransferase alpha (AGPAT1)
5. Water + PA(20:0/15:0) => DG(20:0/15:0/0:0) + Phosphate; catalysed by Lipin 1 (LPIN1)
6. DG(20:0/15:0/0:0) + Isodocosanoyl-CoA => Coenzyme A + TG(20:0/15:0/i-22:0); catalysed by Diacylglycerol O-acyltransferase 1 (DGAT1)

## Linked pathways
Glycolysis via Dihydroxyacetone phosphate

## Proteins
Glycerol-3-phosphate dehydrogenase [NAD(+)], cytoplasmic (GPD1, Q5EA88); Dihydroxyacetone phosphate acyltransferase (GNPAT, A4IF87); Lipin 1 (LPIN1, E1BPE8); Diacylglycerol O-acyltransferase 1 (DGAT1, Q8MK44); 1-acyl-sn-glycerol-3-phosphate acyltransferase alpha (AGPAT1, Q95JH2)

## Metabolites
Coenzyme A; DG(20:0/15:0/0:0); Dihydroxyacetone phosphate; Eicosanoyl-CoA; Glycerol 3-phosphate; Hydrogen Ion; Isodocosanoyl-CoA; LPA(20:0/0:0); NAD; NADH; PA(20:0/15:0); Pentadecanoyl-CoA; Phosphate; TG(20:0/15:0/i-22:0); Water

Pathway: De Novo Triacylglycerol Biosynthesis TG(20:0/15:0/i-22:0) (SMP0109151, PW110194)